Benzoate degradation in Lactobacillus johnsonii DPC 6026
Subsystem of Path2Models BMID000000142634, a genome-scale metabolic model of Lactobacillus johnsonii DPC 6026. It holds 3 reactions and 3 genes.
The model assigns no subsystems; reactions are grouped by the KEGG pathway of their KEGG reaction, so a group may be only a fragment of its pathway. Arrows are two-way because the pipeline did not curate directions.

reaction | equation | compartment | EC | gene rule | PMID
MNXR341_i: Acetyl-CoA:acetyl-CoA C-acetyltransferase | CoA + acetoacetyl-CoA(4-) <=> 2 acetyl-CoA(4-) | intracellular | 2.3.1.16, 2.3.1.9 | LJP_1348c | -
MNXR353_i: acetaldehyde:NAD+ oxidoreductase (CoA-acetylating) | H(+) + NADH(2-) + acetyl-CoA(4-) <=> CoA + acetaldehyde + NAD(+) | intracellular | 1.2.1.10 | LJP_1525c | -
MNXR59574_i: R03966 | (3E)-2-oxohex-3-enedioate <=> (3E)-2-oxohex-3-enedioate | intracellular | 5.3.2.-, 5.3.2.6 | LJP_0658 | -

Genes: LJP_1348c, LJP_0658, LJP_1525c